One subsystem of Lactobacillus antri DSM 16041 (Tjmoutinho/Lactobacillus), a genome-scale metabolic model of Limosilactobacillus antri DSM 16041: 9 reactions and 16 genes.
The model file names no subsystems; reactions are grouped by the subsystem or pathway that their identifiers have in BiGG, VMH, KEGG or MetaCyc, so a group may be only a fragment of its pathway.

reaction | equation | compartment | EC | gene rule | PMID
(R)-Lactate:ferricytochrome-c 2-oxidoreductase | 2 Cytochrome c3+ + D-Lactate <=> Pyruvate + 2 H+ + 2 Cytochrome c2+ | cytosol | 1.1.2.4 | 525309_._3_._peg_._1186 or 525309_._3_._peg_._1190 or 525309_._3_._peg_._1287 or 525309_._3_._peg_._1347 | -
ATP:pyruvate,water phosphotransferase | H2O + ATP + Pyruvate => Phosphate + AMP + Phosphoenolpyruvate + 3 H+ | cytosol | 2.7.9.2 | 525309_._3_._peg_._1072 | -
(R)-Lactate:NAD+ oxidoreductase | NAD + D-Lactate <=> NADH + Pyruvate + H+ | cytosol | 1.1.1.28 | (525309_._3_._peg_._1186 or 525309_._3_._peg_._1190 or 525309_._3_._peg_._1287 or 525309_._3_._peg_._1347) or (525309_._3_._peg_._1186 or 525309_._3_._peg_._1190 or 525309_._3_._peg_._1287 or 525309_._3_._peg_._1347) | -
(S)-Lactate:ferricytochrome-c 2-oxidoreductase | 2 Cytochrome c3+ + L-Lactate <=> Pyruvate + 2 H+ + 2 Cytochrome c2+ | cytosol | 1.1.2.3 | 525309_._3_._peg_._1122 or 525309_._3_._peg_._1195 or 525309_._3_._peg_._1305 or 525309_._3_._peg_._1886 or 525309_._3_._peg_._557 or 525309_._3_._peg_._800 | -
oxaloacetate carboxy-lyase (pyruvate-forming) | Oxaloacetate + H+ => CO2 + Pyruvate | cytosol | 1.1.1.38, 1.1.1.40, 4.1.1.112 | 525309_._3_._peg_._144 | -
(S)-lactaldehyde:NAD+ oxidoreductase | H2O + NAD + L-Lactaldehyde <=> NADH + 2 H+ + L-Lactate | cytosol | 1.2.1.-, 1.2.1.21, 1.2.1.22 | 525309_._3_._peg_._1219 | -
(S)-lactate acetaldehyde-lyase (formate-forming) | L-Lactate <=> Formate + Acetaldehyde | cytosol | 4.1.2.36 | 525309_._3_._peg_._1136 | -
(S)-malate:NAD+ oxidoreductase (decarboxylating) | NAD + L-Malate => NADH + CO2 + Pyruvate | cytosol | 1.1.1.38, 1.1.1.39 | 525309_._3_._peg_._797 | -
(S)-Malate:NADP+ oxidoreductase(oxaloacetate-decarboxylating) | NADP + L-Malate => NADPH + CO2 + Pyruvate | cytosol | 1.1.1.40 | 525309_._3_._peg_._803 | -

Subsystem: Pyruvate metabolism